Starch and sucrose metabolism in Chlamydia trachomatis serovar L2 (strain 434/Bu / ATCC VR-902B)
Subsystem of Path2Models BMID000000141194, a genome-scale metabolic model of Chlamydia trachomatis serovar L2 (strain 434/Bu / ATCC VR-902B). It holds 9 reactions and 10 genes.
The model assigns no subsystems; reactions are grouped by the KEGG pathway of their KEGG reaction, so a group may be only a fragment of its pathway. Arrows are two-way because the pipeline did not curate directions.

1. alpha-D-Glucose 6-phosphate ketol-isomerase, EC 5.3.1.9
   beta-D-fructofuranose 6-phosphate(2-) <-> alpha-D-glucose 6-phosphate(2-)  (intracellular)
   Genes: CTL0633 or MetaCyc_GJU4_399_MONOMER
   KEGG R02740

2. alpha-D-Glucose 1-phosphate 1,6-phosphomutase, EC 5.4.2.10, 5.4.2.2, 5.4.2.5, 5.4.2.6, 5.4.2.8
   alpha-D-glucose 6-phosphate(2-) <-> alpha-D-glucose 1-phosphate(2-)  (intracellular)
   Genes: MetaCyc_GJU4_309_MONOMER
   KEGG R00959

3. ATP:alpha-D-glucose-1-phosphate adenylyltransferase, EC 2.7.7.27
   H(+) + ATP + alpha-D-glucose 1-phosphate(2-) <-> diphosphate(3-) + ADP-D-glucose  (intracellular)
   Genes: CTL0750 or MetaCyc_GJU4_519_MONOMER
   KEGG R00948

4. ADP-glucose:1,4-alpha-D-glucan 4-alpha-D-glucosyltransferase, EC 2.4.1.21
   linear maltodextrin + ADP <-> ADP-D-glucose + linear maltodextrin  (intracellular)
   Genes: CTL0167
   KEGG R02421, R06049

5. 1,4-alpha-D-Glucan:1,4-alpha-D-glucan 6-alpha-D-(1,4-alpha-D-glucano)-transferase, EC 2.4.1.18
   linear maltodextrin <-> starch  (intracellular)
   Genes: CTL0245
   KEGG R02110, R06186

6. 1,4-alpha-D-Glucan:orthophosphate alpha-D-glucosyltransferase, EC 2.4.1.1
   linear maltodextrin + alpha-D-glucose 1-phosphate(2-) <-> starch + phosphate  (intracellular)
   Genes: CTL0500
   KEGG R02111, R06185

7. R09995
   alpha,alpha-trehalose <-> starch  (intracellular)
   Genes: CTL0298
   KEGG R09995

8. 1,4-alpha-D-Glucan:1,4-alpha-D-glucan 4-alpha-D-glycosyltransferase, EC 2.4.1.25
   maltose <-> D-glucopyranose + linear maltodextrin  (intracellular)
   Genes: CTL0342
   KEGG R05196, R06069

9. maltose glucohydrolase, EC 3.2.1.20
   maltose + H2O <-> 2 alpha-D-glucose  (intracellular)
   Genes: CTL0342
   KEGG R00028, R06084